AGORA2 Escherichia coli MP021552 7: Butanoate metabolism
Organism: Escherichia coli MP021552 7
12 reactions and 12 genes.

- (S)-3-hydroxybutanoyl-CoA(4-) <=> (R)-3-hydroxybutanoyl-CoA(4-) in the cytosol. (S)-3-Hydroxybutanoyl-coa[c] 3-epimerase (EC 5.1.2.3), encoded by (ECMP0215527_RS24915 or ECMP0215527_RS16670) or (ECMP0215527_RS24915 or ECMP0215527_RS16670). MetaNetX MNXR6494.
- (R)-3-hydroxybutyrate + NAD+ <=> Acetoacetate + H+ + NADH in the cytosol. (R)-3-Hydroxybutanoate:NAD+ oxidoreductase (EC 1.1.1.30), encoded by ECMP0215527_RS18515. MetaNetX MNXR943.
- Acetoacetyl-CoA + Acetate <=> Acetoacetate + Acetyl-CoA in the cytosol. Acetyl-CoA:acetoacetyl-CoA transferase, reversible (EC 2.8.3.8), encoded by (ECMP0215527_RS15965 or ECMP0215527_RS13115) and (ECMP0215527_RS15960 or ECMP0215527_RS13115). MetaNetX MNXR340.
- 2-hydroxyglutarate + Acetyl-CoA + H+ <=> 2-hydroxyglutaryl-CoA + Acetate in the cytosol. (E)-Glutaconate CoA-transferase (2-hydroxyglutarate) (EC 2.8.3.12), encoded by WP_024169450.1.
- Acetate + Butanoyl-CoA <=> Acetyl-CoA + Butyrate in the cytosol. Acetyl-CoA:butyrate-CoA transferase, reversible (EC 2.8.3.8), encoded by (ECMP0215527_RS15965 or ECMP0215527_RS13115) and (ECMP0215527_RS13115 or ECMP0215527_RS15960). MetaNetX MNXR980.
- Acetyl-CoA + Glutaconic acid + H+ <=> Acetate + Glutaconoyl-CoA in the cytosol. (E)-Glutaconate CoA-transferase, encoded by WP_024169450.1.
- FAD + glutaryl-CoA(5-) + H+ => crotonoyl-CoA(4-) + CO2 + FADH2 in the cytosol. glutaryl-CoA dehydrogenase (EC 1.3.8.6), no gene assigned. MetaNetX MNXR83034.
- crotonoyl-CoA(4-) + H+ + NADH <=> Butanoyl-CoA + NAD+ in the cytosol. acyl-CoA dehydrogenase (butanoyl-CoA) (EC 1.3.8.1), encoded by ECMP0215527_RS04325. MetaNetX MNXR410.
- Butanoyl-CoA + FAD => crotonoyl-CoA(4-) + FADH2 in the cytosol. acyl-CoA dehydrogenase (butanoyl-CoA), encoded by WP_001375943.1.
- D-Malate + NAD+ => CO2 + NADH + Pyruvate in the cytosol. malate decarboxylating oxidoreductase (decarboxylating) (EC 1.1.1.83), encoded by ECMP0215527_RS13635 and ECMP0215527_RS13635. MetaNetX MNXR3382.
- H2O + NAD+ + Succinic semialdehyde <=> 2 H+ + NADH + Succinate in the cytosol. succinate-semialdehyde dehydrogenase (NAD), reversible (EC 1.2.1.16, 1.2.1.24), encoded by ECMP0215527_RS12260. MetaNetX MNXR4909.
- H2O + NADP+ + Succinic semialdehyde <=> 2 H+ + NADPH + Succinate in the cytosol. succinate-semialdehyde dehydrogenase (NADP), reversible (EC 1.2.1.16), encoded by ECMP0215527_RS18135. MetaNetX MNXR4910.